# Microbial metabolism in diverse environments - Lactiplantibacillus plantarum subsp. plantarum P-8
KEGG pathway lpr01120
Organism: Lactiplantibacillus plantarum subsp. plantarum P-8 (Prokaryotes > Bacteria > Bacilli > Lactiplantibacillus)
The steps and any description are KEGG's general ones. This genome's genes are matched to them by orthology.
Class: Pathway map

## Pentose phosphate pathway (Pentose phosphate cycle) (module M00004, complete in this genome)
1. beta-D-Glucose 6-phosphate <=> D-Glucono-1,5-lactone 6-phosphate. beta-D-Glucose 6-phosphate + NADP+ <=> D-Glucono-1,5-lactone 6-phosphate + NADPH + H+ (R02736, EC 1.1.1.363, 1.1.1.49). Catalysed by glucose-6-phosphate 1-dehydrogenase: LBP_cg2194. Alternatively: beta-D-Glucose 6-phosphate + NAD+ <=> D-Glucono-1,5-lactone 6-phosphate + NADH + H+ (R10907, EC 1.1.1.363). Catalysed by glucose-6-phosphate 1-dehydrogenase: LBP_cg2194.
2. D-Glucono-1,5-lactone 6-phosphate <=> 6-Phospho-D-gluconate. D-Glucono-1,5-lactone 6-phosphate + H2O <=> 6-Phospho-D-gluconate (R02035, EC 3.1.1.31). Catalysed by 6-phosphogluconolactonase: LBP_cg1811.
3. 6-Phospho-D-gluconate <=> D-Ribulose 5-phosphate. 6-Phospho-D-gluconate + NADP+ <=> D-Ribulose 5-phosphate + CO2 + NADPH + H+ (R01528, EC 1.1.1.44). Catalysed by 6-phosphogluconate dehydrogenase: LBP_cg0954, LBP_cg1167. Alternatively: 6-Phospho-D-gluconate + NAD+ <=> D-Ribulose 5-phosphate + CO2 + NADH + H+ (R10221, EC 1.1.1.343). Catalysed by 6-phosphogluconate dehydrogenase: LBP_cg0954, LBP_cg1167.
4. D-Ribulose 5-phosphate <=> D-Xylulose 5-phosphate (R01529, EC 5.1.3.1). Catalysed by ribulose-phosphate 3-epimerase: LBP_cg1237.
5. From the product of step 3: D-Ribulose 5-phosphate <=> D-Ribose 5-phosphate. D-Ribose 5-phosphate <=> D-Ribulose 5-phosphate (R01056, EC 5.3.1.6). Catalysed by ribose 5-phosphate isomerase A: LBP_cg0312, LBP_cg0483.
6. D-Ribose 5-phosphate + D-Xylulose 5-phosphate <=> Sedoheptulose 7-phosphate + D-Glyceraldehyde 3-phosphate. Sedoheptulose 7-phosphate + D-Glyceraldehyde 3-phosphate <=> D-Ribose 5-phosphate + D-Xylulose 5-phosphate (R01641, EC 2.2.1.1). Catalysed by transketolase: LBP_cg0855, LBP_cg2868.
7. Sedoheptulose 7-phosphate + D-Glyceraldehyde 3-phosphate <=> D-Erythrose 4-phosphate + D-Fructose 6-phosphate (R08575, EC 2.2.1.2). Catalysed by transaldolase: LBP_cg2869.
8. D-Erythrose 4-phosphate + D-Xylulose 5-phosphate <=> D-Fructose 6-phosphate + D-Glyceraldehyde 3-phosphate. D-Fructose 6-phosphate + D-Glyceraldehyde 3-phosphate <=> D-Erythrose 4-phosphate + D-Xylulose 5-phosphate (R01067, EC 2.2.1.1). Catalysed by transketolase: LBP_cg0855, LBP_cg2868.
9. D-Fructose 6-phosphate <=> alpha-D-Glucose 6-phosphate. alpha-D-Glucose 6-phosphate <=> D-Fructose 6-phosphate (R13199, EC 5.3.1.9). Catalysed by glucose-6-phosphate isomerase: LBP_cg2054.
10. alpha-D-Glucose 6-phosphate <=> beta-D-Glucose 6-phosphate (R02739, EC 5.3.1.9). Catalysed by glucose-6-phosphate isomerase: LBP_cg2054.

## Phosphate acetyltransferase-acetate kinase pathway, acetyl-CoA => acetate (module M00579, complete in this genome)
1. Acetyl-CoA <=> Acetyl phosphate. Acetyl-CoA + Orthophosphate <=> CoA + Acetyl phosphate (R00230, EC 2.3.1.8). Catalysed by phosphate acetyltransferase: LBP_cg0606.
2. Acetyl phosphate <=> Acetate. ATP + Acetate <=> ADP + Acetyl phosphate (R00315, EC 2.7.2.1). Catalysed by acetate kinase: LBP_cg0183, LBP_cg0269, LBP_cg1835.

## Reductive pentose phosphate cycle (Calvin cycle) (module M00165, partly present)
1. CO2 + D-Ribulose 1,5-bisphosphate <=> 3-Phospho-D-glycerate. Reaction R00024. No gene is listed for this step.
2. 3-Phospho-D-glycerate <=> 3-Phospho-D-glyceroyl phosphate. ATP + 3-Phospho-D-glycerate <=> ADP + 3-Phospho-D-glyceroyl phosphate (R01512, EC 2.7.2.3). Catalysed by phosphoglycerate kinase: LBP_cg0591.
3. 3-Phospho-D-glyceroyl phosphate <=> D-Glyceraldehyde 3-phosphate. D-Glyceraldehyde 3-phosphate + Orthophosphate + NAD+ <=> 3-Phospho-D-glyceroyl phosphate + NADH + H+ (R01061, EC 1.2.1.12). Catalysed by glyceraldehyde 3-phosphate dehydrogenase (phosphorylating): LBP_cg0590.
4. D-Glyceraldehyde 3-phosphate <=> Glycerone phosphate (R01015, EC 5.3.1.1). Catalysed by triosephosphate isomerase (TIM): LBP_cg0592.
5. D-Glyceraldehyde 3-phosphate + Glycerone phosphate <=> D-Fructose 1,6-bisphosphate. D-Fructose 1,6-bisphosphate <=> Glycerone phosphate + D-Glyceraldehyde 3-phosphate (R01068, EC 4.1.2.13). Catalysed by fructose-bisphosphate aldolase, class II: LBP_cg0289.
6. D-Fructose 1,6-bisphosphate <=> D-Fructose 6-phosphate. Reaction R00762. No gene is listed for this step.
7. D-Fructose 6-phosphate + D-Glyceraldehyde 3-phosphate <=> D-Erythrose 4-phosphate + D-Xylulose 5-phosphate. Reaction R01067 (LBP_cg0855, LBP_cg2868), as in step 8 of module M00004.
8. D-Erythrose 4-phosphate + Glycerone phosphate <=> Sedoheptulose 1,7-bisphosphate. Sedoheptulose 1,7-bisphosphate <=> Glycerone phosphate + D-Erythrose 4-phosphate (R01829, EC 4.1.2.13). Catalysed by fructose-bisphosphate aldolase, class II: LBP_cg0289.
9. From the product of step 7: D-Erythrose 4-phosphate + D-Fructose 6-phosphate <=> Sedoheptulose 7-phosphate + D-Glyceraldehyde 3-phosphate. Reaction R08575 (LBP_cg2869), as in step 7 of module M00004.
10. From the product of step 8: Sedoheptulose 1,7-bisphosphate <=> Sedoheptulose 7-phosphate. Reaction R01845. No gene is listed for this step.
11. Sedoheptulose 7-phosphate + D-Glyceraldehyde 3-phosphate <=> D-Ribose 5-phosphate + D-Xylulose 5-phosphate. Reaction R01641 (LBP_cg0855, LBP_cg2868), as in step 6 of module M00004.
12. D-Ribose 5-phosphate <=> D-Ribulose 5-phosphate. Reaction R01056 (LBP_cg0312, LBP_cg0483), as in step 5 of module M00004.
13. From the product of step 11: D-Xylulose 5-phosphate <=> D-Ribulose 5-phosphate. Reaction R01529 (LBP_cg1237), as in step 4 of module M00004.
14. D-Ribulose 5-phosphate <=> D-Ribulose 1,5-bisphosphate. Reaction R01523. No gene is listed for this step.

## Further reactions
- Acetyl-CoA <=> Malonyl-CoA. ATP + Acetyl-CoA + HCO3- <=> ADP + Orthophosphate + Malonyl-CoA (R00742, EC 6.4.1.2). Catalysed by acetyl-CoA carboxylase, biotin carboxylase subunit: LBP_cg0474, LBP_cg1287; acetyl-CoA carboxylase carboxyl transferase subunit alpha: LBP_cg0476, LBP_cg1289; acetyl-CoA carboxylase carboxyl transferase subunit beta: LBP_cg0475, LBP_cg1288; acetyl-CoA carboxylase biotin carboxyl carrier protein: LBP_cg0319, LBP_cg0473, LBP_cg1285.
- Fumarate <=> (S)-Malate. (S)-Malate <=> Fumarate + H2O (R01082, EC 4.2.1.2). Catalysed by fumarate hydratase, class II: LBP_cg0880.
- 2-Hydroxymuconate <=> gamma-Oxalocrotonate (R03966, EC 5.3.2.6). Catalysed by 4-oxalocrotonate tautomerase: LBP_cg1318.
- Acetaldehyde <=> Acetyl-CoA. Acetaldehyde + CoA + NAD+ <=> Acetyl-CoA + NADH + H+ (R00228, EC 1.2.1.10). Catalysed by acetaldehyde dehydrogenase / alcohol dehydrogenase: LBP_cg0288, LBP_cg2927.
- 2-Hydroxy-5-methyl-cis,cis-muconate <=> 2-Oxo-5-methyl-cis-muconate (R05389, EC 5.3.2.6). Catalysed by 4-oxalocrotonate tautomerase: LBP_cg1318.
- Pyruvate <=> Phosphoenolpyruvate. ATP + Pyruvate + H2O <=> AMP + Phosphoenolpyruvate + Orthophosphate (R00199, EC 2.7.9.2). Catalysed by pyruvate, water dikinase: LBP_cg1489.
- Pyruvate <=> Oxaloacetate. ATP + Pyruvate + HCO3- <=> ADP + Orthophosphate + Oxaloacetate (R00344, EC 6.4.1.1). Catalysed by pyruvate carboxylase: LBP_cg1742.
- 2-Oxoglutarate <=> L-Glutamate. L-Glutamate + NADP+ + H2O <=> 2-Oxoglutarate + Ammonia + NADPH + H+ (R00248, EC 1.4.1.4). Catalysed by glutamate dehydrogenase (NADP+): LBP_cg0930.
- 5-Oxopentanoate <=> Glutarate. 5-Oxopentanoate + NAD+ + H2O <=> Glutarate + NADH + H+ (R02401, EC 1.2.1.20). Catalysed by succinate-semialdehyde dehydrogenase / glutarate-semialdehyde dehydrogenase: LBP_cg2529.
- Glycine <=> L-Serine. 5,10-Methylenetetrahydrofolate + Glycine + H2O <=> Tetrahydrofolate + L-Serine (R00945, EC 2.1.2.1). Catalysed by glycine hydroxymethyltransferase: LBP_cg1951.
- D-Glycerate <=> 2-Phospho-D-glycerate. D-Glycerate + ATP <=> 2-Phospho-D-glycerate + ADP (R08572, EC 2.7.1.165). Catalysed by glycerate 2-kinase: LBP_cg2665.
- 2-Phospho-D-glycerate <=> Phosphoenolpyruvate. 2-Phospho-D-glycerate <=> Phosphoenolpyruvate + H2O (R00658, EC 4.2.1.11). Catalysed by enolase 1/2/3: LBP_cg0593, LBP_cg1497.
- 4-Methylbenzyl alcohol <=> p-Tolualdehyde. 4-Methylbenzyl alcohol + NAD+ <=> p-Tolualdehyde + NADH + H+ (R05282, EC 1.1.1.90). Catalysed by aryl-alcohol dehydrogenase: LBP_cg2497.
- 2-Methylbenzyl alcohol <=> 2-Methylbenzaldehyde. 2-Methylbenzyl alcohol + NAD+ <=> 2-Methylbenzaldehyde + NADH + H+ (R05348, EC 1.1.1.90). Catalysed by aryl-alcohol dehydrogenase: LBP_cg2497.
- 3-Methylbenzyl alcohol <=> 3-Methylbenzaldehyde. 3-Methylbenzyl alcohol + NAD+ <=> 3-Methylbenzaldehyde + NADH + H+ (R05347, EC 1.1.1.90). Catalysed by aryl-alcohol dehydrogenase: LBP_cg2497.
- Formate + Tetrahydrofolate <=> 10-Formyltetrahydrofolate. Tetrahydrofolate + Formate + ATP <=> ADP + Orthophosphate + 10-Formyltetrahydrofolate (R00943, EC 6.3.4.3). Catalysed by formate--tetrahydrofolate ligase: LBP_cg1377.
- 10-Formyltetrahydrofolate <=> 5,10-Methenyltetrahydrofolate. 5,10-Methenyltetrahydrofolate + H2O <=> 10-Formyltetrahydrofolate + H+ (R01655, EC 3.5.4.9). Catalysed by methylenetetrahydrofolate dehydrogenase (NADP+) / methenyltetrahydrofolate cyclohydrolase: LBP_cg1216.
- 5,10-Methenyltetrahydrofolate <=> 5,10-Methylenetetrahydrofolate. 5,10-Methylenetetrahydrofolate + NADP+ <=> 5,10-Methenyltetrahydrofolate + NADPH (R01220, EC 1.5.1.5). Catalysed by methylenetetrahydrofolate dehydrogenase (NADP+) / methenyltetrahydrofolate cyclohydrolase: LBP_cg1216.
- 5,10-Methylenetetrahydrofolate <=> 5-Methyltetrahydrofolate. 5-Methyltetrahydrofolate + NAD+ <=> 5,10-Methylenetetrahydrofolate + NADH + H+ (R07168, EC 1.5.1.54). Catalysed by methionine synthase / methylenetetrahydrofolate reductase (NADH): LBP_cg1045.
- L-Aspartate <=> 4-Phospho-L-aspartate. ATP + L-Aspartate <=> ADP + 4-Phospho-L-aspartate (R00480, EC 2.7.2.4). Catalysed by aspartate kinase: LBP_cg0772, LBP_cg1893.
- 4-Phospho-L-aspartate <=> L-Aspartate 4-semialdehyde. L-Aspartate 4-semialdehyde + Orthophosphate + NADP+ <=> 4-Phospho-L-aspartate + NADPH + H+ (R02291, EC 1.2.1.11). Catalysed by aspartate-semialdehyde dehydrogenase: LBP_cg2116.
- Ascorbate <=> L-Ascorbate 6-phosphate. Protein N(pi)-phospho-L-histidine + Ascorbate <=> Protein histidine + L-Ascorbate 6-phosphate (R07671, EC 2.7.1.194). Catalysed by ascorbate PTS system EIIA or EIIAB component: LBP_cg2872; ascorbate PTS system EIIB component: LBP_cg2871; ascorbate PTS system EIIC component: LBP_cg2870.
- D-Fructose 6-phosphate <=> D-Fructose 1,6-bisphosphate. ATP + D-Fructose 6-phosphate <=> ADP + D-Fructose 1,6-bisphosphate (R00756, EC 2.7.1.11). Catalysed by 6-phosphofructokinase 1: LBP_cg1477.
- Oxaloacetate <=> Phosphoenolpyruvate. ATP + Oxaloacetate <=> ADP + Phosphoenolpyruvate + CO2 (R00341, EC 4.1.1.49). Catalysed by phosphoenolpyruvate carboxykinase (ATP): LBP_cg2778.
- Sulfate <=> Adenylyl sulfate. ATP + Sulfate <=> Diphosphate + Adenylyl sulfate (R00529, EC 2.7.7.4). Catalysed by sulfate adenylyltransferase: LBP_cg1049.
- Adenylyl sulfate <=> 3'-Phosphoadenylyl sulfate. ATP + Adenylyl sulfate <=> ADP + 3'-Phosphoadenylyl sulfate (R00509, EC 2.7.1.25). Catalysed by adenylylsulfate kinase: LBP_cg1050.
- Benzyl alcohol <=> Benzaldehyde. Benzyl alcohol + NAD+ <=> Benzaldehyde + NADH + H+ (R01763, EC 1.1.1.90). Catalysed by aryl-alcohol dehydrogenase: LBP_cg2497.
- Glycolate <=> Glyoxylate. Glycolate + Oxygen <=> Glyoxylate + Hydrogen peroxide (R00475, EC 1.1.3.15). Catalysed by glycolate dehydrogenase FAD-linked subunit: LBP_cg0251.
- Glycolate <=> Glyoxylate. Glycolate + Acceptor <=> Glyoxylate + Reduced acceptor (R00476, EC 1.1.99.14). Catalysed by glycolate dehydrogenase FAD-linked subunit: LBP_cg0251.
- Pyruvate <=> Phosphoenolpyruvate. ATP + Pyruvate <=> ADP + Phosphoenolpyruvate (R00200, EC 2.7.1.40). Catalysed by pyruvate kinase: LBP_cg1476.
- Phosphonoacetaldehyde <=> Acetaldehyde. Phosphonoacetaldehyde + H2O <=> Acetaldehyde + Orthophosphate (R00747, EC 3.11.1.1). Catalysed by phosphonoacetaldehyde hydrolase: LBP_cg0524.
- Pyruvate <=> Acetyl-CoA. Pyruvate + CoA + NAD+ <=> Acetyl-CoA + CO2 + NADH + H+ (R00209, EC 1.2.1.104). Catalysed by pyruvate dehydrogenase E1 component subunit alpha: LBP_cg1758; pyruvate dehydrogenase E1 component subunit beta: LBP_cg1757; dihydrolipoyl dehydrogenase: LBP_cg1755; pyruvate dehydrogenase E2 component (dihydrolipoyllysine-residue acetyltransferase): LBP_cg1756.
- Pyruvate <=> Acetyl-CoA. Acetyl-CoA + Formate <=> CoA + Pyruvate (R00212, EC 2.3.1.54). Catalysed by formate C-acetyltransferase: LBP_cg2703.
- Succinate semialdehyde <=> Succinate. Succinate semialdehyde + NAD+ + H2O <=> Succinate + NADH + H+ (R00713, EC 1.2.1.16). Catalysed by succinate-semialdehyde dehydrogenase / glutarate-semialdehyde dehydrogenase: LBP_cg2529.
- Succinate semialdehyde <=> Succinate. Succinate semialdehyde + NADP+ + H2O <=> Succinate + NADPH + H+ (R00714, EC 1.2.1.16, 1.2.1.79). Catalysed by succinate-semialdehyde dehydrogenase / glutarate-semialdehyde dehydrogenase: LBP_cg2529.
- 2-Oxoglutarate <=> Succinyl-CoA. 2-Oxoglutarate + CoA + NAD+ <=> Succinyl-CoA + CO2 + NADH + H+ (R08549, EC 1.2.1.105). Catalysed by dihydrolipoyl dehydrogenase: LBP_cg1755.
- L-Glutamate <=> 4-Aminobutanoate. L-Glutamate <=> 4-Aminobutanoate + CO2 (R00261, EC 4.1.1.15). Catalysed by glutamate decarboxylase: LBP_cg2780.
- 3-Phospho-D-glycerate <=> 3-Phosphonooxypyruvate. 3-Phospho-D-glycerate + NAD+ <=> 3-Phosphonooxypyruvate + NADH + H+ (R01513, EC 1.1.1.95). Catalysed by D-3-phosphoglycerate dehydrogenase / 2-oxoglutarate reductase: LBP_cg0176.
- D-Fructose 6-phosphate <=> D-Erythrose 4-phosphate. D-Fructose 6-phosphate + Orthophosphate <=> Acetyl phosphate + D-Erythrose 4-phosphate + H2O (R00761, EC 4.1.2.22). Catalysed by xylulose-5-phosphate/fructose-6-phosphate phosphoketolase: LBP_cg2175, LBP_cg2880.
- D-Ribose 5-phosphate <=> 5-Phospho-alpha-D-ribose 1-diphosphate. ATP + D-Ribose 5-phosphate <=> AMP + 5-Phospho-alpha-D-ribose 1-diphosphate (R01049, EC 2.7.6.1). Catalysed by ribose-phosphate pyrophosphokinase: LBP_cg0384, LBP_cg1766.
- L-Serine <=> O-Acetyl-L-serine. L-Serine + Acetyl-CoA <=> O-Acetyl-L-serine + CoA (R00586, EC 2.3.1.30). Catalysed by serine O-acetyltransferase: LBP_cg0218.
- Hydrogen sulfide + O-Acetyl-L-serine <=> Acetate + L-Cysteine. O-Acetyl-L-serine + Hydrogen sulfide <=> L-Cysteine + Acetate (R00897, EC 2.5.1.47). Catalysed by cysteine synthase: LBP_cg0220.
- L-Serine <=> 5,10-Methylenetetrahydromethanopterin. L-Serine + 5,6,7,8-Tetrahydromethanopterin <=> 5,10-Methylenetetrahydromethanopterin + Glycine + H2O (R09099, EC 2.1.2.1). Catalysed by glycine hydroxymethyltransferase: LBP_cg1951.
- 2-Phospho-D-glycerate <=> 3-Phospho-D-glycerate (R01518, EC 5.4.2.11). Catalysed by 2,3-bisphosphoglycerate-dependent phosphoglycerate mutase: LBP_cg0480, LBP_cg2574.
- alpha-D-Glucose 6-phosphate <=> beta-D-Fructose 6-phosphate (R02740, EC 5.3.1.9). Catalysed by glucose-6-phosphate isomerase: LBP_cg2054.
- D-Gluconic acid <=> 6-Phospho-D-gluconate. ATP + D-Gluconic acid <=> ADP + 6-Phospho-D-gluconate (R01737, EC 2.7.1.12). Catalysed by gluconokinase: LBP_cg0953.
- L-Aspartate 4-semialdehyde <=> (2S,4S)-4-Hydroxy-2,3,4,5-tetrahydrodipicolinate. L-Aspartate 4-semialdehyde + Pyruvate <=> (2S,4S)-4-Hydroxy-2,3,4,5-tetrahydrodipicolinate + H2O (R10147, EC 4.3.3.7). Catalysed by 4-hydroxy-tetrahydrodipicolinate synthase: LBP_cg1730, LBP_cg2198.
- 2-Oxohept-3-enedioate <=> 2,4-Dihydroxyhept-2-enedioate. 2-Oxohept-3-enedioate + H2O <=> 2,4-Dihydroxyhept-2-enedioate (R04132, EC 4.2.1.-). Catalysed by 2-oxo-hept-3-ene-1,7-dioate hydratase: LBP_cg2933.
- Ammonia <=> L-Glutamine. ATP + L-Glutamate + Ammonia <=> ADP + Orthophosphate + L-Glutamine (R00253, EC 6.3.1.2). Catalysed by glutamine synthetase: LBP_cg1200, LBP_p1g012.
- 3'-Phosphoadenylyl sulfate <=> Adenylyl sulfate. 3'-Phosphoadenylyl sulfate + H2O <=> Adenylyl sulfate + Orthophosphate (R00508, EC 3.1.3.7). Catalysed by bifunctional oligoribonuclease and PAP phosphatase NrnA: LBP_cg1051, LBP_cg1869.
- O-Succinyl-L-homoserine + Hydrogen sulfide <=> L-Homocysteine + Succinate (R01288, EC 2.5.1.48). Catalysed by cystathionine gamma-synthase: LBP_cg2161.
- D-Glucose 1-phosphate <=> UDP-glucose. UTP + D-Glucose 1-phosphate <=> Diphosphate + UDP-glucose (R00289, EC 2.7.7.9). Catalysed by UTP--glucose-1-phosphate uridylyltransferase: LBP_cg0563.
- (R)-Lactate <=> Pyruvate. (R)-Lactate + NAD+ <=> Pyruvate + NADH + H+ (R00704, EC 1.1.1.28). Catalysed by D-lactate dehydrogenase: LBP_cg0665, LBP_cg1616.
- Ethanol <=> Acetaldehyde. Ethanol + NAD+ <=> Acetaldehyde + NADH + H+ (R00754, EC 1.1.1.1). Catalysed by alcohol dehydrogenase: LBP_cg0069; acetaldehyde dehydrogenase / alcohol dehydrogenase: LBP_cg0288, LBP_cg2927.
- D-Fructose 1-phosphate <=> Glycerone phosphate. D-Fructose 1-phosphate <=> Glycerone phosphate + D-Glyceraldehyde (R02568, EC 4.1.2.13). Catalysed by fructose-bisphosphate aldolase, class II: LBP_cg0289.
- alpha-D-Glucose <=> beta-D-Glucose (R01602, EC 5.1.3.3). Catalysed by aldose 1-epimerase: LBP_cg0624, LBP_cg1333, LBP_cg2834.
- beta-D-Glucose <=> beta-D-Glucose 6-phosphate. ATP + beta-D-Glucose <=> ADP + beta-D-Glucose 6-phosphate (R01600, EC 2.7.1.2). Catalysed by glucokinase: LBP_cg1193.
- alpha-D-Glucose <=> alpha-D-Glucose 6-phosphate. ATP + alpha-D-Glucose <=> ADP + alpha-D-Glucose 6-phosphate (R01786, EC 2.7.1.2). Catalysed by glucokinase: LBP_cg1193.
- D-Glucose 1-phosphate <=> alpha-D-Glucose 6-phosphate (R00959, EC 5.4.2.2). Catalysed by phosphoglucomutase: LBP_cg0570.
- Butanal <=> Butanoyl-CoA. Butanal + CoA + NAD+ <=> Butanoyl-CoA + NADH + H+ (R01172, EC 1.2.1.10). Catalysed by acetaldehyde dehydrogenase / alcohol dehydrogenase: LBP_cg0288, LBP_cg2927.
- Benzoyl phosphate <=> Benzoate. Benzoyl phosphate + H2O <=> Benzoate + Orthophosphate (R01421, EC 3.6.1.7). Catalysed by acylphosphatase: LBP_cg1176.
- Pyridoxine <=> Pyridoxal. Pyridoxine + NADP+ <=> Pyridoxal + NADPH + H+ (R01708, EC 1.1.1.65). Catalysed by pyridoxine 4-dehydrogenase: LBP_cg0117.
- L-Homoserine <=> O-Phospho-L-homoserine. ATP + L-Homoserine <=> ADP + O-Phospho-L-homoserine (R01771, EC 2.7.1.39). Catalysed by homoserine kinase: LBP_cg0463.
- O-Phospho-L-homoserine <=> L-Threonine. O-Phospho-L-homoserine + H2O <=> L-Threonine + Orthophosphate (R01466, EC 4.2.3.1). Catalysed by threonine synthase: LBP_cg2258.
- L-Homoserine <=> L-Aspartate 4-semialdehyde. L-Homoserine + NAD+ <=> L-Aspartate 4-semialdehyde + NADH + H+ (R01773, EC 1.1.1.3). Catalysed by homoserine dehydrogenase: LBP_cg0462, LBP_cg2087.
- L-Homoserine <=> L-Aspartate 4-semialdehyde. L-Homoserine + NADP+ <=> L-Aspartate 4-semialdehyde + NADPH + H+ (R01775, EC 1.1.1.3). Catalysed by homoserine dehydrogenase: LBP_cg0462, LBP_cg2087.
- L-Homoserine <=> O-Succinyl-L-homoserine. Succinyl-CoA + L-Homoserine <=> CoA + O-Succinyl-L-homoserine (R01777, EC 2.3.1.46). Catalysed by homoserine O-succinyltransferase/O-acetyltransferase: LBP_cg2089.
- (S)-Lactate <=> Pyruvate. (S)-Lactate + NAD+ <=> Pyruvate + NADH + H+ (R00703, EC 1.1.1.27). Catalysed by L-lactate dehydrogenase: LBP_cg0308, LBP_cg0430, LBP_cg0871, LBP_cg0949, LBP_cg1927.
- (S)-Lactate <=> (S)-Malate. (S)-Malate <=> (S)-Lactate + CO2 (R11074, EC 4.1.1.101). Catalysed by malolactic enzyme: LBP_cg0885.
- 4-Hydroxyphenylacetate <=> 3,4-Dihydroxyphenylacetate. 4-Hydroxyphenylacetate + Oxygen + NADH + H+ <=> 3,4-Dihydroxyphenylacetate + NAD+ + H2O (R02698, EC 1.14.14.9). Catalysed by 4-hydroxyphenylacetate 3-monooxygenase: LBP_cg0058.
- N-Succinyl-LL-2,6-diaminoheptanedioate <=> LL-2,6-Diaminoheptanedioate. N-Succinyl-LL-2,6-diaminoheptanedioate + H2O <=> Succinate + LL-2,6-Diaminoheptanedioate (R02734, EC 3.5.1.18). Catalysed by succinyl-diaminopimelate desuccinylase: LBP_cg1500, LBP_cg2339.
- LL-2,6-Diaminoheptanedioate <=> meso-2,6-Diaminoheptanedioate (R02735, EC 5.1.1.7). Catalysed by diaminopimelate epimerase: LBP_cg1781.
- meso-2,6-Diaminoheptanedioate <=> L-Lysine. meso-2,6-Diaminoheptanedioate <=> L-Lysine + CO2 (R00451, EC 4.1.1.20). Catalysed by diaminopimelate decarboxylase: LBP_cg1319.
- D-Fructose <=> D-Fructose 1-phosphate. Protein N(pi)-phospho-L-histidine + D-Fructose <=> Protein histidine + D-Fructose 1-phosphate (R03232, EC 2.7.1.202). Catalysed by fructose PTS system EIIA component: LBP_cg2636; fructose PTS system EIIB component: LBP_cg0471, LBP_cg2635; fructose PTS system EIIBC or EIIC component: LBP_cg1705, LBP_cg2634.
- 2-Carboxy-2,5-dihydro-5-oxofuran-2-acetate <=> 2-Oxo-2,3-dihydrofuran-5-acetate. 2-Carboxy-2,5-dihydro-5-oxofuran-2-acetate <=> 2-Oxo-2,3-dihydrofuran-5-acetate + CO2 (R03470, EC 4.1.1.44). Catalysed by 4-carboxymuconolactone decarboxylase: LBP_cg2336.
- 2-Aminoethylphosphonate <=> Phosphonoacetaldehyde. 2-Aminoethylphosphonate + Pyruvate <=> Phosphonoacetaldehyde + L-Alanine (R04152, EC 2.6.1.37). Catalysed by 2-aminoethylphosphonate-pyruvate transaminase: LBP_cg0523.
- O-Phospho-L-serine <=> 3-Phosphonooxypyruvate. O-Phospho-L-serine + 2-Oxoglutarate <=> 3-Phosphonooxypyruvate + L-Glutamate (R04173, EC 2.6.1.52). Catalysed by phosphoserine aminotransferase: LBP_cg0177.
- 2,3,4,5-Tetrahydrodipicolinate <=> (2S,4S)-4-Hydroxy-2,3,4,5-tetrahydrodipicolinate. 2,3,4,5-Tetrahydrodipicolinate + NAD+ + H2O <=> (2S,4S)-4-Hydroxy-2,3,4,5-tetrahydrodipicolinate + NADH + H+ (R04198, EC 1.17.1.8). Catalysed by 4-hydroxy-tetrahydrodipicolinate reductase: LBP_cg1457.
- 2,3,4,5-Tetrahydrodipicolinate <=> (2S,4S)-4-Hydroxy-2,3,4,5-tetrahydrodipicolinate. 2,3,4,5-Tetrahydrodipicolinate + NADP+ + H2O <=> (2S,4S)-4-Hydroxy-2,3,4,5-tetrahydrodipicolinate + NADPH + H+ (R04199, EC 1.17.1.8). Catalysed by 4-hydroxy-tetrahydrodipicolinate reductase: LBP_cg1457.
- N-Succinyl-LL-2,6-diaminoheptanedioate <=> N-Succinyl-2-L-amino-6-oxoheptanedioate. N-Succinyl-LL-2,6-diaminoheptanedioate + 2-Oxoglutarate <=> N-Succinyl-2-L-amino-6-oxoheptanedioate + L-Glutamate (R04475, EC 2.6.1.17). Catalysed by acetylornithine/N-succinyldiaminopimelate aminotransferase: LBP_cg0425.
- Chloroacetic acid <=> Glycolate. Chloroacetic acid + H2O <=> Glycolate + Hydrochloric acid (R05287, EC 3.8.1.2). Catalysed by 2-haloacid dehalogenase: LBP_cg2321.
- trans-3-Chloro-2-propene-1-ol <=> trans-3-Chloroallyl aldehyde. trans-3-Chloro-2-propene-1-ol + NAD+ <=> trans-3-Chloroallyl aldehyde + NADH + H+ (R05233, EC 1.1.1.1). Catalysed by alcohol dehydrogenase: LBP_cg0069; acetaldehyde dehydrogenase / alcohol dehydrogenase: LBP_cg0288, LBP_cg2927.
- cis-3-Chloro-2-propene-1-ol <=> cis-3-Chloroallyl aldehyde. cis-3-Chloro-2-propene-1-ol + NAD+ <=> cis-3-Chloroallyl aldehyde + NADH + H+ (R05234, EC 1.1.1.1). Catalysed by alcohol dehydrogenase: LBP_cg0069; acetaldehyde dehydrogenase / alcohol dehydrogenase: LBP_cg0288, LBP_cg2927.
- 1-Hydroxymethylnaphthalene <=> 1-Naphthaldehyde. 1-Hydroxymethylnaphthalene + NAD+ <=> 1-Naphthaldehyde + NADH + H+ (R06917, EC 1.1.1.1). Catalysed by alcohol dehydrogenase: LBP_cg0069; acetaldehyde dehydrogenase / alcohol dehydrogenase: LBP_cg0288, LBP_cg2927.
- (2-Naphthyl)methanol <=> 2-Naphthaldehyde. (2-Naphthyl)methanol + NAD+ <=> 2-Naphthaldehyde + NADH + H+ (R06927, EC 1.1.1.1). Catalysed by alcohol dehydrogenase: LBP_cg0069; acetaldehyde dehydrogenase / alcohol dehydrogenase: LBP_cg0288, LBP_cg2927.
- Gallate <=> 1,2,3-Trihydroxybenzene. Gallate <=> 1,2,3-Trihydroxybenzene + CO2 (R03247, EC 4.1.1.59). Catalysed by gallate decarboxylase subunit C: LBP_cg2411; gallate decarboxylase subunit B: LBP_cg0233; gallate decarboxylase subunit D: LBP_cg0234.
- scyllo-Inositol <=> 2,4,6/3,5-Pentahydroxycyclohexanone. scyllo-Inositol + NADP+ <=> 2,4,6/3,5-Pentahydroxycyclohexanone + NADPH + H+ (R09954, EC 1.1.1.-). Catalysed by scyllo-inositol 2-dehydrogenase (NADP+): LBP_cg2137.

## Modules complete in this genome
- Pentose phosphate pathway (Pentose phosphate cycle) (M00004)
- Pentose phosphate pathway, oxidative phase, glucose-6P => ribulose-5P (M00006)
- Pentose phosphate pathway, non-oxidative phase, fructose-6P => ribose-5P (M00007)
- Phosphate acetyltransferase-acetate kinase pathway, acetyl-CoA => acetate (M00579)
